EMBL GEMs Abiotrophia defectiva ATCC 49176: Pyruvate metabolism
Organism: Abiotrophia defectiva ATCC 49176
10 reactions and 8 genes.
The model file names no subsystems; reactions are grouped by the subsystem or pathway that their identifiers have in BiGG, VMH, KEGG or MetaCyc, so a group may be only a fragment of its pathway.

1. Acetate kinase (ACKr), EC 2.7.2.15
   Acetate + ATP <-> Acetyl phosphate + ADP  (cytosol)
   Genes: FOC79_RS07785

2. Phosphotransacetylase (PTAr), EC 2.3.1.8
   Acetyl-CoA + Phosphate <-> Acetyl phosphate + Coenzyme A  (cytosol)
   Genes: pta

3. Acetyl-CoA synthetase (ACS), EC 6.2.1.1
   Acetate + ATP + Coenzyme A -> Acetyl-CoA + AMP + Diphosphate  (cytosol)

4. Acetaldehyde dehydrogenase (acetylating) (ACALD), EC 1.2.1.10
   Acetaldehyde + Coenzyme A + Nicotinamide adenine dinucleotide <-> Acetyl-CoA + H+ + Nicotinamide adenine dinucleotide - reduced  (cytosol)
   Genes: adhE

5. D-Lactaldehyde NAD+ oxidoreductase (glutathione-formylating) (LALDO)
   Reduced glutathione + D-Lactaldehyde + Nicotinamide adenine dinucleotide <-> H+ + (R)-S-Lactoylglutathione + Nicotinamide adenine dinucleotide - reduced  (cytosol)

6. D-lactate dehydrogenase (LDH_D), EC 1.1.1.28
   D-Lactate + Nicotinamide adenine dinucleotide <-> H+ + Nicotinamide adenine dinucleotide - reduced + Pyruvate  (cytosol)
   Genes: FOC79_RS03755

7. Pyruvate formate lyase (PFL), EC 2.3.1.54
   Coenzyme A + Pyruvate -> Acetyl-CoA + Formate  (cytosol)
   Genes: pflB

8. Oxaloacetate decarboxylase (OAADC), EC 4.1.1.3
   H+ + Oxaloacetate -> CO2 + Pyruvate  (cytosol)
   Genes: FOC79_RS03805 or (FOC79_RS03805 and FOC79_RS03840)

9. Alcohol dehydrogenase  reverse rxn  acetaldehyde   ethanol (ALCD2ir), EC 1.1.1.71
   Acetaldehyde + H+ + Nicotinamide adenine dinucleotide - reduced -> Ethanol + Nicotinamide adenine dinucleotide  (cytosol)
   Genes: FOC79_RS06295

10. Alcohol dehydrogenase (ethanol) (ALCD2x), EC 1.1.1.71
   Ethanol + Nicotinamide adenine dinucleotide <-> Acetaldehyde + H+ + Nicotinamide adenine dinucleotide - reduced  (cytosol)
   Genes: FOC79_RS06295

Genes: adhE, FOC79_RS07785, FOC79_RS06295, FOC79_RS03755, FOC79_RS03805, FOC79_RS03840, pflB, pta